One subsystem of Path2Models BMID000000141041, a genome-scale metabolic model of Scheffersomyces stipitis (strain ATCC 58785 / CBS 6054 / NBRC 10063 / NRRL Y-11545): 16 reactions and 12 genes.
The model assigns no subsystems; reactions are grouped by the KEGG pathway of their KEGG reaction, so a group may be only a fragment of its pathway. Arrows are two-way because the pipeline did not curate directions.

reaction | equation | compartment | EC | gene rule | PMID
Acetyl-CoA:acetyl-CoA C-acetyltransferase | CoA + acetoacetyl-CoA(4-) <-> 2 acetyl-CoA(4-) | intracellular | 2.3.1.16, 2.3.1.9 | ERG10 | -
3-Oxopropanoate:NAD+ oxidoreductase (decarboxylating, CoA-acetylating) | CoA + 3-oxopropanoate + NAD(+) <-> NADH(2-) + CO(2) + acetyl-CoA(4-) | intracellular | 1.2.1.-, 1.2.1.18, 1.2.1.27 | ALD6 | -
3-Oxopropanoate:NADP+ oxidoreductase (decarboxylating, CoA-acetylating) | CO(2) + acetyl-CoA(4-) + NADPH <-> CoA + 3-oxopropanoate + NADP(+) | intracellular | 1.2.1.-, 1.2.1.18 | ALD6 | -
beta-alanine:2-oxoglutarate aminotransferase | 3-oxopropanoate + L-glutamate <-> beta-alanine zwitterion + 2-oxoglutarate | intracellular | 2.6.1.19, 2.6.1.55 | UGA1 or UGA11 | -
L-Alanine:3-oxopropanoate aminotransferase | 3-oxopropanoate + L-alanine zwitterion <-> beta-alanine zwitterion + pyruvate | intracellular | 2.6.1.18 | UGA1 or UGA11 | -
3-oxopropanoate:NADP+ oxidoreductase (CoA-malonylating) | H(+) + malonyl-CoA(5-) + NADPH <-> CoA + 3-oxopropanoate + NADP(+) | intracellular | 1.2.1.-, 1.2.1.18, 1.2.1.75 | ALD6 | -
Acetyl-CoA:carbon-dioxide ligase (ADP-forming) | H(+) + malonyl-CoA(5-) + ADP + phosphate <-> acetyl-CoA(4-) + ATP + bicarbonate | intracellular | 6.4.1.2 | ACC1 | -
(S)-Methylmalonate semialdehyde:NAD+ oxidoreductase (CoA-propanoylating) | CoA + NAD(+) + (S)-methylmalonate semialdehyde <-> NADH(2-) + CO(2) + propionyl-CoA(4-) | intracellular | 1.2.1.27 | ALD6 | -
3-Oxopropanoate:NAD+ oxidoreductase (decarboxylating, CoA-acetylating) | H(+) + NADH(2-) + (R)-methylmalonyl-CoA(5-) <-> CoA + NAD(+) + (S)-methylmalonate semialdehyde | intracellular | 1.2.1.18 | ALD6 | -
Propionyladenylate:CoA propionyltransferase | H(+) + AMP + propionyl-CoA(4-) <-> CoA + propanoyl-AMP(1-) | intracellular | 6.2.1.1, 6.2.1.17 | ACS2 or ACS1 | -
ATP:propanoate adenylyltransferase | H(+) + ATP + propionate <-> diphosphate(3-) + propanoyl-AMP(1-) | intracellular | 2.8.3.1, 6.2.1.1, 6.2.1.17 | ACS2 or ACS1 | -
Propanoyl-CoA:(acceptor) 2,3-oxidoreductase | Electron-transferring flavoprotein + propionyl-CoA(4-) <-> a reduced electron-transfer flavoprotein + acryloyl-CoA(4-) | intracellular | 1.3.8.7, 1.3.99.3 | ACD99 | -
R03158 | H(+) + CoA + 3-hydroxypropanoate <-> 3-hydroxypropanoyl-CoA(4-) + H2O | intracellular | 3.1.2.4 | EHD3 | -
2-Hydroxybutane-1,2,3-tricarboxylate hydro-lyase | (2R,3S)-2-methylcitrate <-> (Z)-but-2-ene-1,2,3-tricarboxylate + H2O | intracellular | 4.2.1.79 | YXE1 | -
Succinate:CoA ligase (ADP-forming) | ADP + phosphate + succinyl-CoA(5-) <-> CoA + succinate(2-) + ATP | intracellular | 6.2.1.4, 6.2.1.5 | LSC2 or LSC1 | -
Succinate:CoA ligase (GDP-forming) | H(+) + CoA + succinate(2-) + GTP <-> GDP(2-) + phosphate + succinyl-CoA(5-) | intracellular | 6.2.1.4 | LSC2 or LSC1 | -

Subsystem: Propanoate metabolism